One subsystem of Shewanella_baltica_S30_bc25__testmultiplegenomes_RAST_fbamodel_SEED_model (TheMEMOLab/SalmonMicrobialGenomeAtlas_SMGA), a genome-scale metabolic model of Shewanella baltica: 11 reactions and 19 genes.
The model file names no subsystems; reactions are grouped by the subsystem or pathway that their identifiers have in BiGG, VMH, KEGG or MetaCyc, so a group may be only a fragment of its pathway.

1. isocitrate glyoxylate lyase succinate forming, EC 4.1.3.1
   Isocitrate → Succinate + Glyoxalate  (cytosol_0)
   Genes: Shewanella_baltica_S30_bc25__testmultiplegenomes.RAST.CDS.1276

2. 4 hydroxy 2 oxoglutarate glyoxylate lyase pyruvate forming, EC 4.1.3.16, 4.1.3.42
   4-Hydroxy-2-oxoglutarate ⇌ Pyruvate + Glyoxalate  (cytosol_0)
   Genes: Shewanella_baltica_S30_bc25__testmultiplegenomes.RAST.CDS.2137 and Shewanella_baltica_S30_bc25__testmultiplegenomes.RAST.CDS.2137

3. hydrogen-peroxide:hydrogen-peroxide oxidoreductase, EC 1.11.1.21, 1.11.1.6
   2 H2O + O2 → 2 H2O2  (cytosol_0)
   Genes: Shewanella_baltica_S30_bc25__testmultiplegenomes.RAST.CDS.913 or (Shewanella_baltica_S30_bc25__testmultiplegenomes.RAST.CDS.935 or Shewanella_baltica_S30_bc25__testmultiplegenomes.RAST.CDS.4343)

4. Glycerate NAD plus oxidoreductase, EC 1.1.1.60
   NAD + Glycerate ⇌ NADH + H+ + Tartronate semialdehyde  (cytosol_0)
   Genes: Shewanella_baltica_S30_bc25__testmultiplegenomes.RAST.CDS.2776

5. hydroxypyruvate aldose ketose isomerase, EC 5.3.1.22
   Hydroxypyruvate ⇌ Tartronate semialdehyde  (cytosol_0)
   Genes: Shewanella_baltica_S30_bc25__testmultiplegenomes.RAST.CDS.2657

6. Glycerate NADP plus oxidoreductase, EC 1.1.1.60
   NADP + Glycerate ⇌ NADPH + H+ + Tartronate semialdehyde  (cytosol_0)
   Genes: Shewanella_baltica_S30_bc25__testmultiplegenomes.RAST.CDS.2776

7. 3 Hydroxybutanoyl CoA NADP plus oxidoreductase, EC 1.1.1.36
   NADP + (R)-3-Hydroxybutanoyl-CoA ⇌ NADPH + H+ + Acetoacetyl-CoA  (cytosol_0)
   Genes: Shewanella_baltica_S30_bc25__testmultiplegenomes.RAST.CDS.4586

8. 10-Formyltetrahydrofolate amidohydrolase, EC 3.5.1.10
   H2O + 10-Formyltetrahydrofolate → Formate + H+ + Tetrahydrofolate  (cytosol_0)
   Genes: Shewanella_baltica_S30_bc25__testmultiplegenomes.RAST.CDS.3077

9. Formate:NAD+ oxidoreductase, EC 1.17.1.9, 1.2.1.2
   NAD + Formate → NADH + CO2  (cytosol_0)
   Genes: (Shewanella_baltica_S30_bc25__testmultiplegenomes.RAST.CDS.113 or Shewanella_baltica_S30_bc25__testmultiplegenomes.RAST.CDS.4373 or Shewanella_baltica_S30_bc25__testmultiplegenomes.RAST.CDS.4369) or (Shewanella_baltica_S30_bc25__testmultiplegenomes.RAST.CDS.110 or Shewanella_baltica_S30_bc25__testmultiplegenomes.RAST.CDS.111) or Shewanella_baltica_S30_bc25__testmultiplegenomes.RAST.CDS.112

10. L-Glutamate:ferredoxin oxidoreductase (transaminating), EC 1.4.7.1
   2-Oxoglutarate + L-Glutamine + 2 H+ + 2 Reducedferredoxin → 2 L-Glutamate + 2 Oxidizedferredoxin  (cytosol_0)
   Genes: Shewanella_baltica_S30_bc25__testmultiplegenomes.RAST.CDS.663

11. 2-Phosphoglycolate phosphohydrolase, EC 3.1.3.18
   H2O + 2-Phosphoglycolate → Phosphate + Glycolate  (cytosol_0)
   Genes: Shewanella_baltica_S30_bc25__testmultiplegenomes.RAST.CDS.269 or Shewanella_baltica_S30_bc25__testmultiplegenomes.RAST.CDS.2325 or Shewanella_baltica_S30_bc25__testmultiplegenomes.RAST.CDS.2325 or Shewanella_baltica_S30_bc25__testmultiplegenomes.RAST.CDS.2788

Genes: Shewanella_baltica_S30_bc25__testmultiplegenomes.RAST.CDS.1276, Shewanella_baltica_S30_bc25__testmultiplegenomes.RAST.CDS.913, Shewanella_baltica_S30_bc25__testmultiplegenomes.RAST.CDS.935, Shewanella_baltica_S30_bc25__testmultiplegenomes.RAST.CDS.4343, Shewanella_baltica_S30_bc25__testmultiplegenomes.RAST.CDS.113, Shewanella_baltica_S30_bc25__testmultiplegenomes.RAST.CDS.4373, Shewanella_baltica_S30_bc25__testmultiplegenomes.RAST.CDS.4369, Shewanella_baltica_S30_bc25__testmultiplegenomes.RAST.CDS.110, Shewanella_baltica_S30_bc25__testmultiplegenomes.RAST.CDS.111, Shewanella_baltica_S30_bc25__testmultiplegenomes.RAST.CDS.112, Shewanella_baltica_S30_bc25__testmultiplegenomes.RAST.CDS.2776, Shewanella_baltica_S30_bc25__testmultiplegenomes.RAST.CDS.2657, Shewanella_baltica_S30_bc25__testmultiplegenomes.RAST.CDS.4586, Shewanella_baltica_S30_bc25__testmultiplegenomes.RAST.CDS.2137, Shewanella_baltica_S30_bc25__testmultiplegenomes.RAST.CDS.3077, Shewanella_baltica_S30_bc25__testmultiplegenomes.RAST.CDS.663, Shewanella_baltica_S30_bc25__testmultiplegenomes.RAST.CDS.269, Shewanella_baltica_S30_bc25__testmultiplegenomes.RAST.CDS.2325, Shewanella_baltica_S30_bc25__testmultiplegenomes.RAST.CDS.2788

Subsystem: Glyoxylate and dicarboxylate metabolism